Rectum.out.p_ctg.gfa.seq.fa.len.circular.fa.122 (ParkinsonLab/ChickenGIT_modeling): glycogen degradation I
Organism: an organism or community that the file does not name
8 reactions and 2 genes.

reaction | equation | compartment | EC | gene rule | PMID
rxn00778_c0: D-Ribose 1,5-phosphomutase | Ribose 1-phosphate <=> ribose-5-phosphate | cytosol | 5.4.2.2, 2.7.5.1 | Rectum_out_p_ctg_gfa_seq_fa_len_circular_1774965_1773406 | -
rxn02379_c0: alpha-D-Hexose 1-phosphate 1,6-phosphomutase | alpha-D-Hexose 1-phosphate <=> alpha-D-Hexose 6-phosphate | cytosol | 5.4.2.2, 2.7.5.1 | Rectum_out_p_ctg_gfa_seq_fa_len_circular_1774965_1773406 | -
rxn06096_c0: 1,4-alpha-D-Glucan:orthophosphate alpha-D-glucosyltransferase | Phosphate + Starch => Glucose-1-phosphate + Amylose | cytosol | 2.4.1.1 | Rectum_out_p_ctg_gfa_seq_fa_len_circular_401144_403219 | -
rxn00704_c0: alpha-D-Glucose 1-phosphate 1,6-phosphomutase | Glucose-1-phosphate <=> D-glucose-6-phosphate | cytosol | 5.4.2.2, 2.7.5.1 | Rectum_out_p_ctg_gfa_seq_fa_len_circular_1774965_1773406 | -
rxn10363_c0: glycogen phosphorylase | Phosphate + branching glycogen <=> Glucose-1-phosphate + glycogen(n-1)branch | cytosol | 2.4.1.1 | Rectum_out_p_ctg_gfa_seq_fa_len_circular_401144_403219 | -
rxn12204_c0: alpha-D-glucose 1,6-phosphomutase | Glucose-1-phosphate <=> beta-D-Glucose 6-phosphate | cytosol | 5.4.2.2, 2.7.5.1 | Rectum_out_p_ctg_gfa_seq_fa_len_circular_1774965_1773406 | -
rxn15115_c0: D-Ribose 1,5-phosphomutase | Ribose 1-phosphate <=> alpha-D-Ribose 5-phosphate | cytosol | 5.4.2.2, 2.7.5.1 | Rectum_out_p_ctg_gfa_seq_fa_len_circular_1774965_1773406 | -
rxn15594_c0: R06185 | Phosphate + Dextrin => Glucose-1-phosphate + Amylose | cytosol | 2.4.1.1 | Rectum_out_p_ctg_gfa_seq_fa_len_circular_401144_403219 | -

Genes: Rectum_out_p_ctg_gfa_seq_fa_len_circular_1774965_1773406, Rectum_out_p_ctg_gfa_seq_fa_len_circular_401144_403219